Model Exported from COBRA Toolbox (emilpaulitz/PCM): MetaCyc:TCA cycle II (plants and fungi)
Organism: Arabidopsis thaliana
5 reactions and 12 genes.

1. (S)-malate:NAD+ oxidoreductase (R00342), EC 1.1.1.37
   NAD+ + Malate ⇌ NADH + Oxaloacetate + H+, proton  (chloroplast)
   Genes: Lj0g3v0169339.1 or Lj4g3v1635340.1

2. acetyl-CoA:oxaloacetate C-acetyltransferase (thioester-hydrolysing) (R00351), EC 2.3.3.1, 2.3.3.3, 2.3.3.5, 2.3.3.16
   H2O, water + [FA0705] CoA 2:0 [Acetyl coenzyme A] + Oxaloacetate → CoA + H+, proton + Citrate  (chloroplast)

3. citrate hydro-lyase (cis-aconitate-forming) (R01325), EC 4.2.1.3
   Citrate ⇌ H2O, water + cis-Aconitate  (chloroplast)
   Genes: Lj0g3v0329499.2 or Lj0g3v0329499.4 or Lj3g3v2905120.2 or Lj3g3v2905120.3

4. (S)-malate hydro-lyase (fumarate-forming) (R01082), EC 4.2.1.2
   Malate ⇌ H2O, water + Fumarate  (chloroplast)
   Genes: A0A178U603
   Note: Imported from aragem model, gpr from Uniprot

5. 2-oxoglutarate:NAD+ 2-oxidoreductase (CoA-succinylating); (R08549), EC 1.2.1.105
   NAD+ + CoA + alpha-Ketoglutarate, 2-Oxoglutarate → NADH + CO2, carbon dioxide + Succinyl-CoA  (chloroplast)
   Genes: GRMZM2G152958_T02.CDS or GRMZM2G152958_T01.CDS or GRMZM2G145595_T02.CDS or GRMZM2G145595_T01.CDS or GRMZM2G073774_T01.CDS
   Note: Evidence and GPR from Uniprot or BRENDA